iSF_1195 (pascalaldo/bigg_models_data): Alternate Carbon Metabolism
Organism: an organism or community that the file does not name
153 reactions and 126 genes.

- D-Ribulose 5-phosphate <=> D-Arabinose 5-phosphate in the cytosol. arabinose-5-phosphate isomerase (EC 5.3.1.13), encoded by SF3237 or SF2731.
- 1,4-alpha-D-glucan => Maltohexaose in the cytosol. alpha-amylase, encoded by SF1970.
- Maltose + Maltohexaose => Maltoheptaose + D-Glucose in the cytosol. Amylomaltase (maltohexaose) (EC 2.4.1.25), encoded by SF3439.
- D-Glucose + Acetyl-CoA <=> 6-Acetyl-D-glucose + CoA in the cytosol. D-glucose O-acetyltransferase (EC 2.3.1.79), encoded by maa.
- Maltoheptaose + H2O => D-Glucose + Maltohexaose in the cytosol. Maltodextrin glucosidase (maltoheptaose) (EC 3.2.1.20), encoded by SF0340.
- H2O + Maltohexaose => D-Glucose + Maltopentaose in the cytosol. Maltodextrin glucosidase (maltohexaose) (EC 3.2.1.20), encoded by SF0340.
- Maltose + Maltopentaose => D-Glucose + Maltohexaose in the cytosol. Amylomaltase (maltopentaose) (EC 2.4.1.25), encoded by SF3439.
- Phosphate + Maltohexaose <=> Maltopentaose + D-Glucose 1-phosphate in the cytosol. Maltodextrin phosphorylase (maltohexaose) (EC 2.4.1.1), encoded by SF3440.
- Phosphate + Maltopentaose <=> Maltotetraose + D-Glucose 1-phosphate in the cytosol. Maltodextrin phosphorylase (maltopentaose) (EC 2.4.1.1), encoded by SF3440.
- Maltoheptaose + Phosphate <=> Maltohexaose + D-Glucose 1-phosphate in the cytosol. Maltodextrin phosphorylase (maltoheptaose) (EC 2.4.1.1), encoded by SF3440.
- D-Glucose 1-phosphate <=> D-Glucose 6-phosphate in the cytosol. phosphoglucomutase (EC 5.4.2.2, 5.4.2.5, 5.4.2.8), encoded by SF2717 or SF0605.
- H2O + fructoselysine Phosphate <=> L-Lysine + D-Glucose 6-phosphate in the cytosol. Fructoselysine phosphate deglycase, encoded by SF3390.
- UDPglucose + alpha-D-Galactose 1-phosphate <=> D-Glucose 1-phosphate + UDPgalactose in the cytosol. UDPglucose--hexose-1-phosphate uridylyltransferase (EC 2.7.7.12), encoded by SF0546.
- UDPglucose <=> UDPgalactose in the cytosol. UDPglucose 4-epimerase (EC 5.1.3.2), encoded by SF0545.
- Maltotetraose + Maltose => D-Glucose + Maltopentaose in the cytosol. Amylomaltase (maltotetraose) (EC 2.4.1.25), encoded by SF3439.
- H2O + Maltopentaose => Maltotetraose + D-Glucose in the cytosol. Maltodextrin glucosidase (maltopentaose) (EC 3.2.1.20, 3.2.1.74), encoded by SF0340.
- Maltotetraose + H2O => Maltotriose + D-Glucose in the cytosol. Maltodextrin glucosidase (maltotetraose), encoded by SF0340.
- Maltose + Maltotriose => Maltotetraose + D-Glucose in the cytosol. Amylomaltase (maltotriose) (EC 2.4.1.25), encoded by SF3439.
- Maltotriose + H2O => D-Glucose + Maltose in the cytosol. Maltodextrin glucosidase (maltotriose) (EC 3.2.1.20), encoded by SF0340.
- Maltose + Acetyl-CoA <=> Acetyl-maltose + CoA in the cytosol. maltose O-acetyltransferase (EC 2.3.1.79), encoded by maa.
- 1,4-alpha-D-glucan => Maltohexaose in the periplasm. alpha-amylase (periplasm), encoded by SF3615.
- H2O + Arbutin 6-phosphate => D-Glucose 6-phosphate + Hydroquinone in the cytosol. Arbutin 6-phosphate glucohydrolase (EC 3.2.1.86), encoded by SF2887.
- N-acetylmuramate 6-phosphate + H2O => D-Lactate + N-Acetyl-D-glucosamine 6-phosphate in the cytosol. N-acetylmuramate 6-phosphate hydrolase (EC 4.2.1.126), encoded by SF2481.
- H2O + N-Acetyl-D-glucosamine 6-phosphate => Acetate + D-Glucosamine 6-phosphate in the cytosol. N-acetylglucosamine-6-phosphate deacetylase (EC 3.5.1.25), encoded by SF0616.
- H2O + D-Glucosamine 6-phosphate => D-Fructose 6-phosphate + Ammonium in the cytosol. glucosamine-6-phosphate deaminase (EC 3.5.99.6), encoded by SF0615.
- H2O + D-Fructose 6-phosphate => Phosphate + D-Fructose in the cytosol. D-fructose 6-phosphate phosphatase, encoded by SF0772.
- D-Fructose + ATP => H+ + D-Fructose 6-phosphate + ADP in the cytosol. hexokinase (D-fructose:ATP) (EC 2.7.1.1, 2.7.1.4), encoded by SF0330.
- D-Mannitol 1-phosphate + NAD+ <=> D-Fructose 6-phosphate + H+ + NADH in the cytosol. mannitol-1-phosphate 5-dehydrogenase (EC 1.1.1.17), encoded by SF3634.
- D-Mannose 6-phosphate <=> D-Fructose 6-phosphate in the cytosol. mannose-6-phosphate isomerase (EC 5.3.1.8), encoded by SF1636.
- D-Sorbitol 6-phosphate + NAD+ <=> D-Fructose 6-phosphate + H+ + NADH in the cytosol. sorbitol-6-phosphate dehydrogenase (EC 1.1.1.140), encoded by SF2728.
- N-Acetyl-D-mannosamine 6-phosphate <=> N-Acetyl-D-glucosamine 6-phosphate in the cytosol. N-acetylmannosamine 6-phosphate epimerase (EC 5.1.3.9), encoded by SF3259.
- N-Acetylneuraminate => N-Acetyl-D-mannosamine + Pyruvate in the cytosol. N-Acetylneuraminate lyase (EC 4.1.3.3), encoded by SF3261.
- N-Acetyl-D-mannosamine + ATP => H+ + ADP + N-Acetyl-D-mannosamine 6-phosphate in the cytosol. N-acetyl-D-mannosamine kinase (EC 2.7.1.60), encoded by SF3258.
- Adenosine + H2O => D-Ribose + Adenine in the cytosol. adenosine hydrolase (EC 3.2.2.1, 3.2.2.7, 3.2.2.8), encoded by SF0027.
- D-Ribose + ATP => H+ + ADP + alpha-D-Ribose 5-phosphate in the cytosol. ribokinase (EC 2.7.1.15), encoded by SF3835.
- alpha-D-Ribose 1-phosphate <=> alpha-D-Ribose 5-phosphate in the cytosol. phosphopentomutase (EC 5.4.2, 5.4.2.2, 5.4.2.7), encoded by SF3398 or SF4415.
- H2O + alpha-D-Ribose 5-phosphate => Phosphate + D-Ribose in the cytosol. ribose 5-phosphate phosphatase, encoded by SF0772.
- Propanal + NADP+ + H2O => 2 H+ + NADPH + Propionate (n-C3:0) in the cytosol. aldehyde dehydrogenase (propanal, NADP), encoded by SF3626.
- Propanoyl phosphate + ADP <=> ATP + Propionate (n-C3:0) in the cytosol. Propionate kinase (EC 2.7.2.15), encoded by SF3155.
- H2O + Butanal + NAD+ => 2 H+ + NADH + Butyrate (n-C4:0) in the cytosol. aldehyde dehydrogenase (butanal, NAD), no gene assigned.
- 2 H+ + 2 H2O + Allantoate => (-)-Ureidoglycolate + CO2 + 2 Ammonium in the cytosol. allantoate amidohydrolase (EC 3.5.3.9), encoded by SF0450.
- D-Altronate => H2O + 2-Dehydro-3-deoxy-D-gluconate in the cytosol. altronate hydrolase (EC 4.2.1.7), encoded by SF3131.
- 2-Dehydro-3-deoxy-D-gluconate + ATP => H+ + 2-Dehydro-3-deoxy-D-gluconate 6-phosphate + ADP in the cytosol. 2-dehydro-3-deoxygluconokinase (EC 2.7.1.178, 2.7.1.45), encoded by SF3557.
- L-ascorbate-6-phosphate + H2O => H+ + 3-keto-L-gulonate-6-phosphate in the cytosol. L-ascorbate 6-phosphate lactonase (EC 3.1.1, 3.1.1.-), encoded by SF4347.
- H+ + 3-keto-L-gulonate-6-phosphate => CO2 + L-Xylulose 5-phosphate in the cytosol. 3-keto-L-gulonate 6-phosphate decarboxylase (EC 4.1.1.85), encoded by SF4351.
- L-Xylulose 5-phosphate => L-Ribulose 5-phosphate in the cytosol. L-xylulose 5-phosphate 3-epimerase (EC 5.-.-.-, 5.1.3.22), encoded by SF4352.
- L-Ribulose 5-phosphate <=> D-Xylulose 5-phosphate in the cytosol. L-ribulose-phosphate 4-epimerase (EC 5.1.3.4), encoded by SF4353 or SF0056.
- H2O + Cytidine => Cytosine + D-Ribose in the cytosol. Cytidine hydrolase (EC 3.2.2.3, 3.2.2.8), encoded by SF2247 or SF0630 or SF0027.
- H2O + diacetylchitobiose-6-phosphate => N-Acetyl-D-glucosamine + N-Acetyl-D-glucosamine 6-phosphate in the cytosol. diacetylchitobiose-6-phosphate hydrolase, encoded by SF1494.
- Dihydroxyacetone + Phosphoenolpyruvate => Pyruvate + Dihydroxyacetone phosphate in the cytosol. Dihydroxyacetone phosphotransferase (EC 2.7.1.121), encoded by SF1203 and SF1202 and SF1201 and SF2470 and SF2471.
- L-Fuculose 1-phosphate <=> Dihydroxyacetone phosphate + L-Lactaldehyde in the cytosol. L-fuculose 1-phosphate aldolase (EC 4.1.2.17), encoded by SF2814.
- Glycerol 3-phosphate + NADP+ <=> H+ + Dihydroxyacetone phosphate + NADPH in the cytosol. glycerol-3-phosphate dehydrogenase (NADP) (EC 1.1.1.94), encoded by SF3647.
- L-Rhamnulose 1-phosphate <=> L-Lactaldehyde + Dihydroxyacetone phosphate in the cytosol. Rhamnulose-1-phosphate aldolase (EC 4.1.2.19), encoded by SF3979.
- D-Tagatose 1,6-biphosphate <=> Dihydroxyacetone phosphate + Glyceraldehyde 3-phosphate in the cytosol. Tagatose-bisphosphate aldolase (EC 4.1.2.40), encoded by SF2157 and SF2158.
- H2O + L-Lactaldehyde + NAD+ => 2 H+ + NADH + L-Lactate in the cytosol. lactaldehyde dehydrogenase (EC 1.2.1.22), encoded by SF1797.
- H+ + L-Lactaldehyde + NADH <=> NAD+ + (S)-Propane-1,2-diol in the cytosol. lacaldehyde reductase (S-propane-1,2-diol forming) (EC 1.1.1.77), encoded by SF2813.
- cis-3-(3-carboxyethenyl)-3,5-cyclohexadiene-1,2-diol + NAD+ => H+ + 2,3-dihydroxicinnamic acid + NADH in the cytosol. 2,3-dihydroxycinnamate dehydrogenase (EC 1.3.1.87), encoded by SF2588.
- cis-3-(3-carboxyethyl)-3,5-cyclohexadiene-1,2-diol + NAD+ => H+ + 3-(2,3-Dihydroxyphenyl)propanoate + NADH in the cytosol. 2,3-dihydroxyphenylpropionate dehydrogenase (EC 1.3.1.87), encoded by SF2588.
- 3 H+ + NADPH + 6,7-Dihydropteridine <=> 5,6,7,8-tetrahydropteridine + NADP+ in the cytosol. dihydropteridine reductase (EC 1.5.1.34), encoded by nfsB. Closed in the default model.
- 3 H+ + 6,7-Dihydropteridine + NADH <=> 5,6,7,8-tetrahydropteridine + NAD+ in the cytosol. dihydropteridine reductase (NADH) (EC 1.5.1.34), encoded by nfsB. Closed in the default model.
- H+ + 2,5-diketo-D-gluconate + NADPH => 2-Dehydro-L-gulonate + NADP+ in the cytosol. 2,5-diketo-D-gluconate reductase, encoded by SF0192 or SF3057.
- H+ + 2-Dehydro-L-gulonate + NADH => NAD+ + D-Gluconate in the cytosol. 2-Dehydro-L-gulonate reductase to gluconate (NADH), encoded by SF3587.
- ATP + D-Gluconate => H+ + 6-Phospho-D-gluconate + ADP in the cytosol. gluconokinase (EC 2.7.1.12), encoded by SF3459.
- H+ + 2-Dehydro-L-gulonate + NADPH => D-Gluconate + NADP+ in the cytosol. 2-Dehydro-L-gulonate reductase to gluconate (NADPH), encoded by SF3587.
- 2-Dehydro-L-gulonate + H+ + NADH => L-Idonate + NAD+ in the cytosol. 2-dehydro-L-gulonate reductase (NADH), encoded by SF3587.
- H+ + 2-Dehydro-L-gulonate + NADPH => NADP+ + L-Idonate in the cytosol. 2-dehydro-L-gulonate reductase (NADPH), encoded by SF3587.
- H+ + 2,5-diketo-D-gluconate + NADH => NAD+ + 5-Dehydro-D-gluconate in the cytosol. 2,5-diketo-D-gluconate reductase (NADH), encoded by SF3587.
- H+ + 2,5-diketo-D-gluconate + NADPH => 5-Dehydro-D-gluconate + NADP+ in the cytosol. 2,5-diketo-D-gluconate reductase (NADPH) (EC 1.1.1, 1.1.1.215), encoded by SF3587.
- 2,3-Dioxo-L-gulonate + H+ + NADH => 3-Dehydro-L-gulonate + NAD+ in the cytosol. 2,3 dioxo-L-gulonate reductase (EC 1.1.1.130), encoded by SF3619.
- D-tartrate => H2O + Oxaloacetate in the cytosol. D(-)-tartrate dehydratase (EC 4.2.1.81), encoded by SF1635.
- L-Fucose <=> L-fuculose in the cytosol. L-fucose isomerase (EC 5.3.1.3), encoded by SF2816.
- ATP + D-Fructose 1-phosphate => ADP + D-Fructose 1,6-bisphosphate + H+ in the cytosol. fructose-1-phosphate kinase (EC 2.7.1.56), encoded by SF2253.
- psicoselysine <=> fructoselysine in the cytosol. fructoselysine 3-epimerase, encoded by SF3391.
- ATP + fructoselysine => H+ + ADP + fructoselysine Phosphate in the cytosol. Fructoselysine Kinase, encoded by SF3392.
- H2O + Glycerol 2-phosphate => Phosphate + Glycerol in the cytosol. glycerol-2-phosphate phosphatase (EC 3.1.3.19), encoded by SF2580.
- Glycerol + ATP => H+ + ADP + Glycerol 3-phosphate in the cytosol. glycerol kinase (EC 2.7.1.30), encoded by SF4004.
- H2O + Glycerol 3-phosphate => Glycerol + Phosphate in the cytosol. glycerol-3-phosphatase (EC 3.1.3.2, 3.1.3.21), encoded by SF0772.
- H2O + Glycerol 2-phosphate => Phosphate + Glycerol in the periplasm. glycerol 2-phosphate phosphatase (periplasmic) (EC 3.1.3.19), encoded by SF4149.
- D-Galactarate => 5-Dehydro-4-deoxy-D-glucarate + H2O in the cytosol. galactarate dehydratase (EC 4.2.1.42), encoded by SF3165.
- 5-Dehydro-4-deoxy-D-glucarate => 2-Hydroxy-3-oxopropanoate + Pyruvate in the cytosol. 5-dehydro-4-deoxyglucarate aldolase (EC 4.1.2.20), encoded by garL.
- Hydroxypyruvate <=> 2-Hydroxy-3-oxopropanoate in the cytosol. hydroxypyruvate isomerase (EC 5.3.1.22), encoded by hyi.
- H+ + 2-Hydroxy-3-oxopropanoate + NADH <=> (R)-Glycerate + NAD+ in the cytosol. tartronate semialdehyde reductase (EC 1.1.1, 1.1.1.60), encoded by SF3162.
- D-Galactonate => H2O + 2-Dehydro-3-deoxy-D-galactonate in the cytosol. galactonate dehydratase (EC 4.2.1.140, 4.2.1.6), encoded by dgoD.
- 2-Dehydro-3-deoxy-D-galactonate + ATP => H+ + ADP + 2-Dehydro-3-deoxy-D-galactonate 6-phosphate in the cytosol. 2-dehydro-3-deoxygalactonokinase (EC 2.7.1.178, 2.7.1.58), encoded by SF3770.
- beta D-Galactose => D-Galactose in the periplasm. aldose-1-epimerase (EC 5.1.3.3), encoded by SF0548.
- H2O + Melibiose => D-Glucose + D-Galactose in the cytosol. a-galactosidase (melibiose) (EC 3.2.1.22), encoded by SF4104.
- ATP + D-Galactose <=> H+ + alpha-D-Galactose 1-phosphate + ADP in the cytosol. galactokinase (EC 2.7.1.6), encoded by SF2108 or SF0547.
- D-Glucarate => 5-Dehydro-4-deoxy-D-glucarate + H2O in the cytosol. glucarate dehydratase (EC 4.2.1.40), encoded by SF2801 or SF2800.
- NAD+ + Galactitol 1-phosphate <=> H+ + D-Tagatose 6-phosphate + NADH in the cytosol. Galactitol-1-phosphate dehydrogenase (EC 1.1.1.251, 1.1.1.), encoded by SF2151.
- D-Tagatose 6-phosphate + ATP => D-Tagatose 1,6-biphosphate + ADP + H+ in the cytosol. Phosphofructokinase (EC 2.7.1.11, 2.7.1.144, 2.7.1.56), encoded by SF3994.
- D-Glucuronate <=> D-Fructuronate in the cytosol. glucuronate isomerase (D-glucuronate) (EC 5.3.1.12), encoded by SF3132.
- D-Mannonate + NAD+ <=> H+ + D-Fructuronate + NADH in the cytosol. Mannonate oxidoreductase (EC 1.1.1.57), encoded by SF4197.
- D-Galacturonate <=> D-Tagaturonate in the cytosol. glucuronate isomerase (D-galacturonate) (EC 5.3.1.12), encoded by SF3132.
- D-Altronate + NAD+ <=> D-Tagaturonate + H+ + NADH in the cytosol. tagaturonate reductase (EC 1.1.1.58), encoded by SF1572.
- H+ + Hydroxypyruvate + NADH => (R)-Glycerate + NAD+ in the cytosol. Hydroxypyruvate reductase (NADH) (EC 1.1.1.26, 1.1.1.29, 1.1.1.81), encoded by ghrA or SF3587.
- Hydroxypyruvate + H+ + NADPH => (R)-Glycerate + NADP+ in the cytosol. Hydroxypyruvate reductase (NADPH) (EC 1.1.1, 1.1.1.79, 1.1.1.81), encoded by ghrA or SF3587.
- H2O + Lactose => D-Glucose + D-Galactose in the periplasm. b-galactosidase (EC 3.2.1.108, 3.2.1.23), encoded by SF2217.
- L-Lyxose => L-Xylulose in the cytosol. Lyxose isomerase (EC 5.3.1.-), encoded by SF3980.
- L-Xylulose + ATP => H+ + ADP + L-Xylulose 5-phosphate in the cytosol. L-xylulokinase (EC 2.7.1.53), encoded by SF0058.
- H2O + 2(alpha-D-Mannosyl-6-phosphate)-D-glycerate => (R)-Glycerate + D-Mannose 6-phosphate in the cytosol. 2-O-alpha-mannosyl-6-phosphate-D-glycerate hydrolase (EC 3.2.1.170), encoded by SF0565.
- H2O + D-Mannose 6-phosphate => Phosphate + D-Mannose in the cytosol. mannose 6-phosphate phosphatase, encoded by SF0772.
- ATP + D-Mannose => H+ + D-Mannose 6-phosphate + ADP in the cytosol. hexokinase (D-mannose:ATP) (EC 2.7.1.1, 2.7.1.7), no gene assigned.
- D-Mannose 1-phosphate <=> D-Mannose 6-phosphate in the cytosol. phosphomannomutase (EC 5.4.2.8), encoded by SF2111.
- cis-2-Methylaconitate + H2O <=> methylisocitrate in the cytosol. 2-methylisocitrate dehydratase (EC 4.2.1.99), encoded by SF0115.
- D-Mannonate => H2O + 2-Dehydro-3-deoxy-D-gluconate in the cytosol. D-mannonate hydrolyase (EC 4.2.1.8), encoded by SF4198.
- CoA + 2-Oxobutanoate => Formate + Propanoyl-CoA in the cytosol. 2-Oxobutanoate formate lyase (EC 2.3.1, 2.3.1.54), encoded by ((SF0897 and SF0898) and SF2641) or (SF0897 and SF0898) or (SF0897 and SF3154).
- Formyl-CoA + Oxalate <=> Oxalyl-CoA + Formate in the cytosol. Formyl-CoA Transferase (EC 2.8.3.16), encoded by SF2441.
- H+ + Oxalyl-CoA => Formyl-CoA + CO2 in the cytosol. Oxalyl-CoA decarboxylase (EC 4.1.1.8), encoded by SF2440.
- Propanoyl-CoA + Succinate => Succinyl-CoA + Propionate (n-C3:0) in the cytosol. Propanoyl-CoA: succinate CoA-transferase (EC 2.8.3.1), encoded by scpC.
- Succinyl-CoA => (S)-Methylmalonyl-CoA in the cytosol. Methylmalonyl-CoA mutase, encoded by SF2902.
- H+ + (S)-Methylmalonyl-CoA => Propanoyl-CoA + CO2 in the cytosol. Methylmalonyl-CoA decarboxylase (EC 4.1.1.41, 4.1.1.9), encoded by SF2904.
- Propanoyl-CoA + Phosphate => Propanoyl phosphate + CoA in the cytosol. Phosphate acetyltransferase (EC 2.3.1.222, 2.3.1.8), encoded by SF2373.
- Succinyl-CoA => R Methylmalonyl CoA in the cytosol. Methylmalonyl CoA mutase (EC 5.4.99.2), encoded by SF2902.
- 2-Phosphoglycolate + H2O => Phosphate + Glycolate in the cytosol. Phosphoglycolate phosphatase (EC 3.1.3.18), encoded by SF3403.
- 6 H2O + myo-Inositol hexakisphosphate => myo-Inositol + 6 Phosphate in the periplasm. Phytase (periplasm), encoded by SF0982.
- 2-Deoxy-D-ribose 1-phosphate <=> 2-Deoxy-D-ribose 5-phosphate in the cytosol. phosphopentomutase 2 (deoxyribose) (EC 5.4.2.7), encoded by SF4415.
- 2-Deoxy-D-ribose 5-phosphate => Acetaldehyde + Glyceraldehyde 3-phosphate in the cytosol. deoxyribose-phosphate aldolase (EC 4.1.2.4), encoded by SF4413.
- Acetaldehyde + H2O + NAD+ => 2 H+ + Acetate + NADH in the cytosol. aldehyde dehydrogenase (acetaldehyde, NAD) (EC 1.2.1.3, 1.2.1.5), encoded by SF1305.
- Acetaldehyde + H2O + NADP+ => 2 H+ + Acetate + NADPH in the cytosol. aldehyde dehydrogenase (acetaldehyde, NADP) (EC 1.2.1.-, 1.2.1.4, 1.2.1.5), encoded by SF3626.
- ATP + alpha-D-Ribose 1-phosphate => H+ + ADP + D-Ribose 1,5-bisphosphate in the cytosol. ribose 1-phosphokinase, no gene assigned.
- H2O + alpha-D-Ribose 5-phosphate => Phosphate + D-Ribose in the periplasm. ribose 5-phosphate phosphatase, encoded by SF4149.
- ATP + L-Ribulose => H+ + ADP + L-Ribulose 5-phosphate in the cytosol. L-ribulokinase (L-ribulose) (EC 2.7.1.16), encoded by SF0058.
- L-Rhamnose <=> L-Rhamnulose in the cytosol. L-rhamnose isomerase (EC 5.3.1.14), encoded by SF3980.
- ATP + L-Rhamnulose => H+ + L-Rhamnulose 1-phosphate + ADP in the cytosol. rhamnulokinase (EC 2.7.1.5), encoded by SF3981.
- L-tartrate => H2O + Oxaloacetate in the cytosol. L(+)-tartrate dehydratase (EC 4.2.1.32), encoded by SF3102 and SF3103.
- 2-Oxoglutarate + Taurine + O2 => Sulfite + CO2 + H+ + Succinate + Aminoacetaldehyde in the cytosol. Taurine dioxygenase (EC 1.14.11.17), encoded by SF0250.
- alpha,alpha'-Trehalose 6-phosphate + H2O => D-Glucose + D-Glucose 6-phosphate in the cytosol. trehalose-6-phosphate hydrolase (EC 3.2.1.122, 3.2.1.93), encoded by SF4251.
- H2O + alpha,alpha'-Trehalose 6-phosphate => Trehalose + Phosphate in the cytosol. trehalose-phosphatase (EC 3.1.3.12), encoded by SF1944.
- Trehalose + H2O => 2 D-Glucose in the cytosol. alpha,alpha-trehalase (EC 3.2.1.28), encoded by SF3550.
- H2O + Trehalose => 2 D-Glucose in the periplasm. alpha,alpha-trehalase (periplasm) (EC 3.2.1.28), encoded by SF1200.
- H2O + UDP-N-acetyl-D-galactosamine => 2 H+ + N-Acetyl-D-galactosamine 1-phosphate + UMP in the periplasm. UDP-N-acetyl-D-galactosamine pyrophosphohydrolase (periplasm) (EC 3.6.1.45), encoded by SF0425.
- N-Acetyl-D-galactosamine 1-phosphate + H2O => N-Acetyl-D-galactosamine + Phosphate in the periplasm. N-acetyl-D-galactosamine 1-phosphatase (periplasm) (EC 3.1.3.10), no gene assigned.
- H2O + UDP-N-acetyl-D-glucosamine => 2 H+ + UMP + N-Acetyl-D-glucosamine 1-phosphate in the periplasm. UDP-N-acetyl-D-glucosamine pyrophosphohydrolase (periplasm) (EC 3.6.1.45), encoded by SF0425.
- H2O + N-Acetyl-D-glucosamine 1-phosphate => N-Acetyl-D-glucosamine + Phosphate in the periplasm. N-acetyl-D-glucosamine 1-phosphatase (periplasm) (EC 3.1.3.10), no gene assigned.
- H2O + UDPgalactose => 2 H+ + alpha-D-Galactose 1-phosphate + UMP in the periplasm. UDPgalactose pyrophosphohydrolase (EC 3.6.1.45), encoded by SF0425.
- H2O + alpha-D-Galactose 1-phosphate => D-Galactose + Phosphate in the periplasm. D-galactose 1-phosphatase (EC 3.1.3.94), encoded by SF1006.
- UDPglucose + H2O => 2 H+ + D-Glucose 1-phosphate + UMP in the periplasm. UDPglucose pyrophosphohydrolase (EC 3.6.1.45, 3.6.1.8, 3.6.1.9), encoded by SF0425.
- H2O + UDP-D-glucuronate => D-Glucuronate 1-phosphate + 2 H+ + UMP in the periplasm. UDP-D-glucuronate pyrophosphohydrolase (periplasm), encoded by SF0425.
- D-Glucuronate 1-phosphate + H2O => Phosphate + D-Glucuronate in the periplasm. Glucuronate 1-phosphate phosphatase (periplasm), no gene assigned.
- Uridine + H2O => D-Ribose + Uracil in the cytosol. Uridine hydrolase (EC 3.2.2.3), encoded by SF2247 or SF0630 or SF0027.
- D-Xylulose + ATP => H+ + ADP + D-Xylulose 5-phosphate in the cytosol. xylulokinase (EC 2.7.1.17), encoded by SF0058 or SF3608.
- D-Tagatose-1-phosphate + ATP => D-Tagatose 1,6-biphosphate + ADP + H+ in the cytosol. D Tagatose 1 phosphate kinase, encoded by SF1507.
- H2O + chitobiose-6-phosphate => N-Acetyl-D-glucosamine + N-Acetyl-D-glucosamine 6-phosphate in the cytosol. chitobiose-6-phosphate hydrolase, encoded by SF1494. Closed in the default model.
- H2O + 2-Hydroxyhepta-2-4-dienedioate => 2,4-Dihydroxyhept-2-enedioate in the cytosol. 2hh24dd hydratase, encoded by SF4380.
- H2O + 2-Hydroxyhepta-2-4-dienedioate <=> 2,4-Dihydroxyhept-2-enedioate in the cytosol. 2-oxo-hept-3-ene-1,7-dioate hydratase, encoded by SF4380.
- 2-Oxopent-4-enoate + H2O => 4-Hydroxy-2-oxopentanoate in the cytosol. 2-oxopent-4-enoate hydratase (EC 4.2.1.80), encoded by SF4380.
- H2O + Sucrose => D-Glucose + D-Fructose in the cytosol. sucrose hydrolase (EC 2.4.1.10, 2.4.1.4, 2.4.1.9), encoded by SF2430.
- D-Arabinose <=> D-Ribulose in the cytosol. L-fucose isomerase (EC 5.3.1.3), encoded by SF2816.
- N Acetyl D galactosamine 6 phosphate => D-Tagatose 6-phosphate in the cytosol. Galactosamine-6-phosphate isomerase, encoded by SF3177.
- H2O + gamma-glutamyl-gamma-butyraldehyde + NADP+ <=> gamma-glutamyl-gamma aminobutyric acid + 2 H+ + NADPH in the cytosol. gamma-glutamyl-gamma aminobutyric acid dehydrogenase (EC 1.2.1.-), encoded by SF1305.
- gamma-glutamyl-gamma aminobutyric acid + H2O => L-Glutamate + 4-Aminobutanoate in the cytosol. gamma-glutamyl-gamma-aminobutyric acid hydrolase (EC 3.5.1.94), encoded by SF1303.
- L-Glutamate + ATP + Putrescine => gamma-glutamyl-putrescine + H+ + Phosphate + ADP in the cytosol. gamma glutamyl putrescine synthase (EC 6.3.1.11), encoded by SF1302.
- gamma-glutamyl-putrescine + H2O + O2 => Ammonium + gamma-glutamyl-gamma-butyraldehyde + Hydrogen peroxide in the cytosol. gamma glutamyl putrescine oxidase, encoded by SF1306.